One subsystem of AGORA2 Escherichia coli O104 H4 str Ec11 4986, a genome-scale metabolic model of Escherichia coli O104 H4 str Ec11 4986, version 2.01: 1159 reactions (part 3 of 6).

reaction | equation | compartment | EC | gene rule | PMID
cerivastatin-M23-glucuronide diffusion extracellular to periplasm | cerivastatin-M23-glucuronide [extracellular space] <=> cerivastatin-M23-glucuronide [periplasm] | several | - | - | -
Glucuronate transport in via proton symport cerivastatin-M23-glucuronide, periplasmatic | cerivastatin-M23-glucuronide [periplasm] + proton [periplasm] => cerivastatin-M23-glucuronide [cytosol] + proton [cytosol] | several | - | - | -
Cyanate diffusion extracellular to periplasm | Cyanate [extracellular space] <=> Cyanate [periplasm] | several | - | - | -
Cyanate transport via proton symport, periplasmatic | Cyanate [periplasm] + proton [periplasm] => Cyanate [cytosol] + proton [cytosol] | several | - | - | -
Cytidine diffusion extracellular to periplasm | Cytidine [extracellular space] <=> Cytidine [periplasm] | several | - | - | -
cytidine transport in via proton symport, periplasmatic | Cytidine [periplasm] + proton [periplasm] => Cytidine [cytosol] + proton [cytosol] | several | - | - | -
Cytidine Transport in via Sodium Symport, periplasmatic | Cytidine [periplasm] + Sodium [periplasm] => Cytidine [cytosol] + Sodium [cytosol] | several | - | - | -
Clonazepam diffusion extracellular to periplasm | Clonazepam [extracellular space] <=> Clonazepam [periplasm] | several | - | - | -
Deaminated Amiodarone Glucuronide (M14) diffusion extracellular to periplasm | Deaminated Amiodarone Glucuronide (M14) [extracellular space] <=> Deaminated Amiodarone Glucuronide (M14) [periplasm] | several | - | - | -
Glucuronate transport in via proton symport Deaminated Amiodarone Glucuronide (M14), periplasmatic | Deaminated Amiodarone Glucuronide (M14) [periplasm] + proton [periplasm] => Deaminated Amiodarone Glucuronide (M14) [cytosol] + proton [cytosol] | several | - | - | -
beta-glucuronidase reaction product export Deaminated Amiodarone (M5), periplasmatic | Deaminated Amiodarone (M5) [cytosol] => Deaminated Amiodarone (M5) [periplasm] | several | - | - | -
Deaminated Amiodarone (M5) diffusion extracellular to periplasm | Deaminated Amiodarone (M5) [extracellular space] <=> Deaminated Amiodarone (M5) [periplasm] | several | - | - | -
2-deoxyadenosine diffusion extracellular to periplasm | 2-deoxyadenosine [extracellular space] <=> 2-deoxyadenosine [periplasm] | several | - | - | -
deoxyadenosine transport in via proton symport reversible, periplasmatic | 2-deoxyadenosine [periplasm] + proton [periplasm] <=> 2-deoxyadenosine [cytosol] + proton [cytosol] | several | - | - | -
Diclofenac Acyl Glucuronide diffusion extracellular to periplasm | Diclofenac Acyl Glucuronide [extracellular space] <=> Diclofenac Acyl Glucuronide [periplasm] | several | - | - | -
Glucuronate transport in via proton symport Diclofenac Acyl Glucuronide, periplasmatic | Diclofenac Acyl Glucuronide [periplasm] + proton [periplasm] => Diclofenac Acyl Glucuronide [cytosol] + proton [cytosol] | several | - | - | -
beta-glucuronidase reaction product export Diclofenac, periplasmatic | Diclofenac [cytosol] => Diclofenac [periplasm] | several | - | - | -
Diclofenac diffusion extracellular to periplasm | Diclofenac [extracellular space] <=> Diclofenac [periplasm] | several | - | - | -
deoxycholic acid diffusion extracellular to periplasm | deoxycholic acid [extracellular space] <=> deoxycholic acid [periplasm] | several | - | - | -
Deoxycytidine diffusion extracellular to periplasm | Deoxycytidine [extracellular space] <=> Deoxycytidine [periplasm] | several | - | - | -
deoxycytidine transport in via proton symport reversible, periplasmatic | Deoxycytidine [periplasm] + proton [periplasm] <=> Deoxycytidine [cytosol] + proton [cytosol] | several | - | - | -
Di-N-Desethylamiodarone Glucuronide Conjugate (DDEA_Glc)  diffusion extracellular to periplasm | Di-N-Desethylamiodarone Glucuronide Conjugate (DDEA_Glc) [extracellular space] <=> Di-N-Desethylamiodarone Glucuronide Conjugate (DDEA_Glc) [periplasm] | several | - | - | -
Glucuronate transport in via proton symport Di-N-Desethylamiodarone Glucuronide Conjugate (DDEA_Glc), periplasmatic | Di-N-Desethylamiodarone Glucuronide Conjugate (DDEA_Glc) [periplasm] + proton [periplasm] => Di-N-Desethylamiodarone Glucuronide Conjugate (DDEA_Glc) [cytosol] + proton [cytosol] | several | - | - | -
beta-glucuronidase reaction product export Di-N-Desethylamiodarone (DDEA), periplasmatic | Di-N-Desethylamiodarone (DDEA) [cytosol] => Di-N-Desethylamiodarone (DDEA) [periplasm] | several | - | - | -
Di-N-Desethylamiodarone (DDEA)  diffusion extracellular to periplasm | Di-N-Desethylamiodarone (DDEA) [extracellular space] <=> Di-N-Desethylamiodarone (DDEA) [periplasm] | several | - | - | -
Desmethylastemozole Glucuronide diffusion extracellular to periplasm | Desmethylastemozole Glucuronide [extracellular space] <=> Desmethylastemozole Glucuronide [periplasm] | several | - | - | -
Glucuronate transport in via proton symport Desmethylastemozole Glucuronide, periplasmatic | Desmethylastemozole Glucuronide [periplasm] + proton [periplasm] => Desmethylastemozole Glucuronide [cytosol] + proton [cytosol] | several | - | - | -
beta-glucuronidase reaction product export Desmethylastemizole, periplasmatic | Desmethylastemizole [cytosol] => Desmethylastemizole [periplasm] | several | - | - | -
Desmethylastemizole diffusion extracellular to periplasm | Desmethylastemizole [extracellular space] <=> Desmethylastemizole [periplasm] | several | - | - | -
Gemcitabine diffusion extracellular to periplasm | Gemcitabine [extracellular space] <=> Gemcitabine [periplasm] | several | - | - | -
Cytidine Deaminase (Gemcitabine), periplasmatic | Gemcitabine + Water + proton => 2,2-Difluorodeoxyuridine + Ammonium | periplasm | - | - | -
2,2-Difluorodeoxyuridine diffusion extracellular to periplasm | 2,2-Difluorodeoxyuridine [extracellular space] <=> 2,2-Difluorodeoxyuridine [periplasm] | several | - | - | -
glycochenodeoxycholate diffusion extracellular to periplasm | glycochenodeoxycholate [extracellular space] <=> glycochenodeoxycholate [periplasm] | several | - | - | -
Deoxyguanosine diffusion extracellular to periplasm | Deoxyguanosine [extracellular space] <=> Deoxyguanosine [periplasm] | several | - | - | -
deoxyguanosine transport in via proton symport, periplasmatic | Deoxyguanosine [periplasm] + proton [periplasm] => Deoxyguanosine [cytosol] + proton [cytosol] | several | - | - | -
5,6-Dihydro-5-fluorouracil diffusion extracellular to periplasm | 5,6-Dihydro-5-fluorouracil [extracellular space] <=> 5,6-Dihydro-5-fluorouracil [periplasm] | several | - | - | -
5,6-Dihydro 5-Fluoro Uracil Transport via Faciliated Diffusion, periplasmatic | 5,6-Dihydro-5-fluorouracil [periplasm] <=> 5,6-Dihydro-5-fluorouracil [cytosol] | several | - | - | -
2,3-dihydroxicinnamic acid diffusion extracellular to periplasm | 2,3-dihydroxicinnamic acid [extracellular space] <=> 2,3-dihydroxicinnamic acid [periplasm] | several | - | - | -
2,3-dihydroxicinnamic acid transport in via proton symport reversible, periplasmatic | 2,3-dihydroxicinnamic acid [periplasm] + proton [periplasm] <=> 2,3-dihydroxicinnamic acid [cytosol] + proton [cytosol] | several | - | - | -
3-(2,3-Dihydroxyphenyl)propanoate diffusion extracellular to periplasm | 3-(2,3-Dihydroxyphenyl)propanoate [extracellular space] <=> 3-(2,3-Dihydroxyphenyl)propanoate [periplasm] | several | - | - | -
3-(2,3-Dihydroxyphenyl)propanoate transport in via proton symport reversible, periplasmatic | 3-(2,3-Dihydroxyphenyl)propanoate [periplasm] + proton [periplasm] <=> 3-(2,3-Dihydroxyphenyl)propanoate [cytosol] + proton [cytosol] | several | - | - | -
Digoxin 16-Glucuronide diffusion extracellular to periplasm | Digoxin 16-Glucuronide [extracellular space] <=> Digoxin 16-Glucuronide [periplasm] | several | - | - | -
Glucuronate transport in via proton symport Digoxin 16-Glucuronide, periplasmatic | Digoxin 16-Glucuronide [periplasm] + proton [periplasm] => Digoxin 16-Glucuronide [cytosol] + proton [cytosol] | several | - | - | -
beta-glucuronidase reaction product export Digoxin, periplasmatic | Digoxin [cytosol] => Digoxin [periplasm] | several | - | - | -
Digoxin diffusion extracellular to periplasm | Digoxin [extracellular space] <=> Digoxin [periplasm] | several | - | - | -
Deoxyinosine diffusion extracellular to periplasm | Deoxyinosine [extracellular space] <=> Deoxyinosine [periplasm] | several | - | - | -
deoxyinosine transport in via proton symport, periplasmatic | Deoxyinosine [periplasm] + proton [periplasm] => Deoxyinosine [cytosol] + proton [cytosol] | several | - | - | -
Deleobuvir Glucuronide diffusion extracellular to periplasm | Deleobuvir Glucuronide [extracellular space] <=> Deleobuvir Glucuronide [periplasm] | several | - | - | -
Glucuronate transport in via proton symport Deleobuvir Glucuronide, periplasmatic | Deleobuvir Glucuronide [periplasm] + proton [periplasm] => Deleobuvir Glucuronide [cytosol] + proton [cytosol] | several | - | - | -
beta-glucuronidase reaction product export Deleobuvir, periplasmatic | Deleobuvir [cytosol] => Deleobuvir [periplasm] | several | - | - | -
Deleobuvir diffusion extracellular to periplasm | Deleobuvir [extracellular space] <=> Deleobuvir [periplasm] | several | - | - | -
Dimethylamine diffusion extracellular to periplasm | Dimethylamine [extracellular space] <=> Dimethylamine [periplasm] | several | - | - | -
Dimethylamine transport via proton symport, reversible, periplasmatic | Dimethylamine [periplasm] + proton [periplasm] <=> Dimethylamine [cytosol] + proton [cytosol] | several | - | - | -
Dimethyl sulfoxide diffusion extracellular to periplasm | Dimethyl sulfoxide [extracellular space] <=> Dimethyl sulfoxide [periplasm] | several | - | - | -
Dimethyl sulfide diffusion extracellular to periplasm | Dimethyl sulfide [extracellular space] <=> Dimethyl sulfide [periplasm] | several | - | - | -
beta-glucuronidase reaction product export 5-O-Desmethyl Donepezil, periplasmatic | 5-O-Desmethyl Donepezil [cytosol] => 5-O-Desmethyl Donepezil [periplasm] | several | - | - | -
5-O-Desmethyl Donepezil diffusion extracellular to periplasm | 5-O-Desmethyl Donepezil [extracellular space] <=> 5-O-Desmethyl Donepezil [periplasm] | several | - | - | -
beta-glucuronidase reaction product export 6-O-Desmethyldonepezil, periplasmatic | 6-O-Desmethyldonepezil [cytosol] => 6-O-Desmethyldonepezil [periplasm] | several | - | - | -
6-O-Desmethyldonepezil diffusion extracellular to periplasm | 6-O-Desmethyldonepezil [extracellular space] <=> 6-O-Desmethyldonepezil [periplasm] | several | - | - | -
Donepezil Metabolite M11 diffusion extracellular to periplasm | Donepezil Metabolite M11 [extracellular space] <=> Donepezil Metabolite M11 [periplasm] | several | - | - | -
Glucuronate transport in via proton symport Donepezil Metabolite M11, periplasmatic | Donepezil Metabolite M11 [periplasm] + proton [periplasm] => Donepezil Metabolite M11 [cytosol] + proton [cytosol] | several | - | - | -
Donepezil Metabolite M12 diffusion extracellular to periplasm | Donepezil Metabolite M12 [extracellular space] <=> Donepezil Metabolite M12 [periplasm] | several | - | - | -
Glucuronate transport in via proton symport Donepezil Metabolite M12, periplasmatic | Donepezil Metabolite M12 [periplasm] + proton [periplasm] => Donepezil Metabolite M12 [cytosol] + proton [cytosol] | several | - | - | -
Donepezil Metabolite M13 diffusion extracellular to periplasm | Donepezil Metabolite M13 [extracellular space] <=> Donepezil Metabolite M13 [periplasm] | several | - | - | -
Glucuronate transport in via proton symport Donepezil Metabolite M13, periplasmatic | Donepezil Metabolite M13 [periplasm] + proton [periplasm] => Donepezil Metabolite M13 [cytosol] + proton [cytosol] | several | - | - | -
Donepezil Metabolite M14 diffusion extracellular to periplasm | Donepezil Metabolite M14 [extracellular space] <=> Donepezil Metabolite M14 [periplasm] | several | - | - | -
Glucuronate transport in via proton symport Donepezil Metabolite M14, periplasmatic | Donepezil Metabolite M14 [periplasm] + proton [periplasm] => Donepezil Metabolite M14 [cytosol] + proton [cytosol] | several | - | - | -
beta-glucuronidase reaction product export Donepezil Metabolite M9, periplasmatic | Donepezil Metabolite M9 [cytosol] => Donepezil Metabolite M9 [periplasm] | several | - | - | -
Donepezil Metabolite M9 diffusion extracellular to periplasm | Donepezil Metabolite M9 [extracellular space] <=> Donepezil Metabolite M9 [periplasm] | several | - | - | -
Etravarine Dihydroxylated Glucuronide diffusion extracellular to periplasm | Etravarine Dihydroxylated Glucuronide [extracellular space] <=> Etravarine Dihydroxylated Glucuronide [periplasm] | several | - | - | -
Glucuronate transport in via proton symport Etravarine Dihydroxylated Glucuronide, periplasmatic | Etravarine Dihydroxylated Glucuronide [periplasm] + proton [periplasm] => Etravarine Dihydroxylated Glucuronide [cytosol] + proton [cytosol] | several | - | - | -
beta-glucuronidase reaction product export Etravarine Dihydroxylated (M4  M5  M6), periplasmatic | Etravarine Dihydroxylated (M4, M5, M6) [cytosol] => Etravarine Dihydroxylated (M4, M5, M6) [periplasm] | several | - | - | -
Etravarine Dihydroxylated (M4, M5, M6) diffusion extracellular to periplasm | Etravarine Dihydroxylated (M4, M5, M6) [extracellular space] <=> Etravarine Dihydroxylated (M4, M5, M6) [periplasm] | several | - | - | -
Dihydroxyvoriconazole Glucuronide diffusion extracellular to periplasm | Dihydroxyvoriconazole Glucuronide [extracellular space] <=> Dihydroxyvoriconazole Glucuronide [periplasm] | several | - | - | -
Glucuronate transport in via proton symport Dihydroxyvoriconazole Glucuronide, periplasmatic | Dihydroxyvoriconazole Glucuronide [periplasm] + proton [periplasm] => Dihydroxyvoriconazole Glucuronide [cytosol] + proton [cytosol] | several | - | - | -
beta-glucuronidase reaction product export Dihydroxyvoriconazole, periplasmatic | Dihydroxyvoriconazole [cytosol] => Dihydroxyvoriconazole [periplasm] | several | - | - | -
Dihydroxyvoriconazole diffusion extracellular to periplasm | Dihydroxyvoriconazole [extracellular space] <=> Dihydroxyvoriconazole [periplasm] | several | - | - | -
2-deoxy-D-ribose diffusion extracellular to periplasm | 2-deoxy-D-ribose [extracellular space] <=> 2-deoxy-D-ribose [periplasm] | several | - | - | -
Deoxyribose transport via ABC system, periplasmatic | ATP [cytosol] + 2-deoxy-D-ribose [periplasm] + Water [cytosol] => ADP [cytosol] + 2-deoxy-D-ribose [cytosol] + proton [cytosol] + hydrogenphosphate [cytosol] | several | - | - | -
Deoxyuridine diffusion extracellular to periplasm | Deoxyuridine [extracellular space] <=> Deoxyuridine [periplasm] | several | - | - | -
deoxyuridine transport in via proton symport, periplasmatic | Deoxyuridine [periplasm] + proton [periplasm] => Deoxyuridine [cytosol] + proton [cytosol] | several | - | - | -
Dextrorphan O-Glucuronide diffusion extracellular to periplasm | Dextrorphan O-Glucuronide [extracellular space] <=> Dextrorphan O-Glucuronide [periplasm] | several | - | - | -
Glucuronate transport in via proton symport Dextrorphan O-Glucuronide, periplasmatic | Dextrorphan O-Glucuronide [periplasm] + proton [periplasm] => Dextrorphan O-Glucuronide [cytosol] + proton [cytosol] | several | - | - | -
beta-glucuronidase reaction product export Dextrorphan, periplasmatic | Dextrorphan [cytosol] => Dextrorphan [periplasm] | several | - | - | -
Dextrorphan diffusion extracellular to periplasm | Dextrorphan [extracellular space] <=> Dextrorphan [periplasm] | several | - | - | -
Efavirenz Glucuronide diffusion extracellular to periplasm | Efavirenz Glucuronide [extracellular space] <=> Efavirenz Glucuronide [periplasm] | several | - | - | -
Glucuronate transport in via proton symport Efavirenz Glucuronide, periplasmatic | Efavirenz Glucuronide [periplasm] + proton [periplasm] => Efavirenz Glucuronide [cytosol] + proton [cytosol] | several | - | - | -
beta-glucuronidase reaction product export Efavirenz, periplasmatic | Efavirenz [cytosol] => Efavirenz [periplasm] | several | - | - | -
Efavirenz diffusion extracellular to periplasm | Efavirenz [extracellular space] <=> Efavirenz [periplasm] | several | - | - | -
Eltrombopag Glucuronide (M2) diffusion extracellular to periplasm | Eltrombopag Glucuronide (M2) [extracellular space] <=> Eltrombopag Glucuronide (M2) [periplasm] | several | - | - | -
Glucuronate transport in via proton symport Eltrombopag Glucuronide (M2), periplasmatic | Eltrombopag Glucuronide (M2) [periplasm] + proton [periplasm] => Eltrombopag Glucuronide (M2) [cytosol] + proton [cytosol] | several | - | - | -
Eltrombopag M3 (Glucuronide Conjugate) diffusion extracellular to periplasm | Eltrombopag M3 (Glucuronide Conjugate) [extracellular space] <=> Eltrombopag M3 (Glucuronide Conjugate) [periplasm] | several | - | - | -
Glucuronate transport in via proton symport Eltrombopag M3 (Glucuronide Conjugate), periplasmatic | Eltrombopag M3 (Glucuronide Conjugate) [periplasm] + proton [periplasm] => Eltrombopag M3 (Glucuronide Conjugate) [cytosol] + proton [cytosol] | several | - | - | -
Eltrombopag M4 (Glucuronide Conjugate) diffusion extracellular to periplasm | Eltrombopag M4 (Glucuronide Conjugate) [extracellular space] <=> Eltrombopag M4 (Glucuronide Conjugate) [periplasm] | several | - | - | -
Glucuronate transport in via proton symport Eltrombopag M4 (Glucuronide Conjugate), periplasmatic | Eltrombopag M4 (Glucuronide Conjugate) [periplasm] + proton [periplasm] => Eltrombopag M4 (Glucuronide Conjugate) [cytosol] + proton [cytosol] | several | - | - | -
beta-glucuronidase reaction product export Eltrombopag, periplasmatic | Eltrombopag [cytosol] => Eltrombopag [periplasm] | several | - | - | -
Eltrombopag diffusion extracellular to periplasm | Eltrombopag [extracellular space] <=> Eltrombopag [periplasm] | several | - | - | -
17beta-estradiol 3-glucosiduronic acid diffusion extracellular to periplasm | 17beta-estradiol 3-glucosiduronic acid [extracellular space] <=> 17beta-estradiol 3-glucosiduronic acid [periplasm] | several | - | - | -
Glucuronate transport in via proton symport estradiol-17-glucuronide, periplasmatic | 17beta-estradiol 3-glucosiduronic acid [periplasm] + proton [periplasm] => 17beta-estradiol 3-glucosiduronic acid [cytosol] + proton [cytosol] | several | - | - | -
beta-glucuronidase reaction product export estradiol, periplasmatic | Estradiol c [cytosol] => Estradiol c [periplasm] | several | - | - | -
estradiol diffusion extracellular to periplasm | Estradiol c [extracellular space] <=> Estradiol c [periplasm] | several | - | - | -
16-Glucuronide-estriol diffusion extracellular to periplasm | 16-Glucuronide-estriol [extracellular space] <=> 16-Glucuronide-estriol [periplasm] | several | - | - | -
Glucuronate transport in via proton symport estriol-16-glucuronide, periplasmatic | 16-Glucuronide-estriol [periplasm] + proton [periplasm] => 16-Glucuronide-estriol [cytosol] + proton [cytosol] | several | - | - | -
beta-glucuronidase reaction product export estriol, periplasmatic | Estriol c [cytosol] => Estriol c [periplasm] | several | - | - | -
estriol diffusion extracellular to periplasm | Estriol c [extracellular space] <=> Estriol c [periplasm] | several | - | - | -
estrone 3-glucosiduronic acid diffusion extracellular to periplasm | estrone 3-glucosiduronic acid [extracellular space] <=> estrone 3-glucosiduronic acid [periplasm] | several | - | - | -
Glucuronate transport in via proton symport Estrone-3-glucuronide, periplasmatic | estrone 3-glucosiduronic acid [periplasm] + proton [periplasm] => estrone 3-glucosiduronic acid [cytosol] + proton [cytosol] | several | - | - | -
estrone diffusion extracellular to periplasm | Estrone cytosol [extracellular space] <=> Estrone cytosol [periplasm] | several | - | - | -
beta-glucuronidase reaction product export estrone, periplasmatic | Estrone cytosol [cytosol] => Estrone cytosol [periplasm] | several | - | - | -
etha[c] diffusion extracellular to periplasm | Ethanolamine [extracellular space] <=> Ethanolamine [periplasm] | several | - | - | -
Ethanolamine transport in via proton symport, periplasmatic | Ethanolamine [periplasm] + proton [periplasm] => Ethanolamine [cytosol] + proton [cytosol] | several | - | - | -
ethanesulfonate diffusion extracellular to periplasm | ethanesulfonate [extracellular space] <=> ethanesulfonate [periplasm] | several | - | - | -
ethanesulfonate transport via ABC system, periplasmatic | ATP [cytosol] + ethanesulfonate [periplasm] + Water [cytosol] => ADP [cytosol] + ethanesulfonate [cytosol] + proton [cytosol] + hydrogenphosphate [cytosol] | several | - | - | -
ethanol diffusion extracellular to periplasm | Ethanol [extracellular space] <=> Ethanol [periplasm] | several | - | - | -
ethanol reversible transport via proton symport, periplasmatic | Ethanol [periplasm] + proton [periplasm] <=> Ethanol [cytosol] + proton [cytosol] | several | - | - | -
Ezetimibe Glucuronide diffusion extracellular to periplasm | Ezetimibe Glucuronide [extracellular space] <=> Ezetimibe Glucuronide [periplasm] | several | - | - | -
Glucuronate transport in via proton symport Ezetimibe Glucuronide, periplasmatic | Ezetimibe Glucuronide [periplasm] + proton [periplasm] => Ezetimibe Glucuronide [cytosol] + proton [cytosol] | several | - | - | -
beta-glucuronidase reaction product export Ezetimibe, periplasmatic | Ezetimibe [cytosol] => Ezetimibe [periplasm] | several | - | - | -
Ezetimibe diffusion extracellular to periplasm | Ezetimibe [extracellular space] <=> Ezetimibe [periplasm] | several | - | - | -
formaldehyde diffusion extracellular to periplasm | formaldehyde [extracellular space] <=> formaldehyde [periplasm] | several | - | - | -
Free Diffusion, periplasmatic | formaldehyde [periplasm] <=> formaldehyde [cytosol] | several | - | - | -
5-Fluorocytosine diffusion extracellular to periplasm | 5-Fluorocytosine [extracellular space] <=> 5-Fluorocytosine [periplasm] | several | - | - | -
5-fluorocytosine transport via Faciliated Diffusion, periplasmatic | 5-Fluorocytosine [periplasm] <=> 5-Fluorocytosine [cytosol] | several | - | - | -
Fe2+ diffusion extracellular to periplasm | Fe2+ [extracellular space] <=> Fe2+ [periplasm] | several | - | - | -
iron (II) transport via ABC system, periplasmatic | ATP [cytosol] + Fe2+ [periplasm] + Water [cytosol] => ADP [cytosol] + Fe2+ [cytosol] + proton [cytosol] + hydrogenphosphate [cytosol] | several | - | - | -
Fe3+ diffusion extracellular to periplasm | Fe3+ [extracellular space] <=> Fe3+ [periplasm] | several | - | - | -
iron (III) transport via ABC system, periplasmatic | ATP [cytosol] + Fe3+ [periplasm] + Water [cytosol] => ADP [cytosol] + Fe3+ [cytosol] + proton [cytosol] + hydrogenphosphate [cytosol] | several | 3.6.3.30 | - | -
iron III transport, periplasmatic | Fe3+ [periplasm] => Fe3+ [cytosol] | several | - | - | -
Ferrichrome diffusion extracellular to periplasm | Ferrichrome [extracellular space] <=> Ferrichrome [periplasm] | several | - | - | -
Ferrichrome transport via ABC module, periplasmatic | ATP [cytosol] + Ferrichrome [periplasm] + Water [cytosol] => ADP [cytosol] + Ferrichrome [cytosol] + proton [cytosol] + hydrogenphosphate [cytosol] | several | 3.6.3.34 | - | -
Folate secretion, periplasmatic | Folate [cytosol] => Folate [periplasm] | several | - | - | -
Folate diffusion extracellular to periplasm | Folate [extracellular space] <=> Folate [periplasm] | several | - | - | -
Formate diffusion extracellular to periplasm | Formate [extracellular space] <=> Formate [periplasm] | several | - | - | -
formate transport in via proton symport, periplasmatic | Formate [periplasm] + proton [periplasm] <=> Formate [cytosol] + proton [cytosol] | several | - | - | -
D-Fructuronate diffusion extracellular to periplasm | D-Fructuronate [extracellular space] <=> D-Fructuronate [periplasm] | several | - | - | -
D-fructuronate transport via proton symport, reversible, periplasmatic | D-Fructuronate [periplasm] + proton [periplasm] <=> D-Fructuronate [cytosol] + proton [cytosol] | several | - | - | -
D-Fructose diffusion extracellular to periplasm | D-Fructose [extracellular space] <=> D-Fructose [periplasm] | several | - | - | -
D-fructose transport via PEP:Pyr PTS, periplasmatic | D-Fructose [periplasm] + Phosphoenolpyruvate [cytosol] => D-Fructose 1-phosphate [cytosol] + Pyruvate [cytosol] | several | - | - | -
L-Fucose 1-phosphate diffusion extracellular to periplasm | L-Fucose 1-phosphate [extracellular space] <=> L-Fucose 1-phosphate [periplasm] | several | - | - | -
Fucose 1-phosphate transport via phosphate antiport, periplasmatic | L-Fucose 1-phosphate [periplasm] + 2 hydrogenphosphate [cytosol] <=> L-Fucose 1-phosphate [cytosol] + 2 hydrogenphosphate [periplasm] | several | - | - | -
Fumarate diffusion extracellular to periplasm | Fumarate [extracellular space] <=> Fumarate [periplasm] | several | - | - | -
Fumarate transport via proton symport (2 H), periplasmatic | Fumarate [periplasm] + 2 proton [periplasm] => Fumarate [cytosol] + 2 proton [cytosol] | several | - | - | -
Fumarate transport via diffusion, periplasmatic | Fumarate [cytosol] <=> Fumarate [periplasm] | several | - | - | -
fumarate irreversible transport via symport, periplasmatic | Fumarate [periplasm] + proton [periplasm] => Fumarate [cytosol] + proton [cytosol] | several | - | - | -
fluvstatin-glucuronide diffusion extracellular to periplasm | fluvstatin-glucuronide [extracellular space] <=> fluvstatin-glucuronide [periplasm] | several | - | - | -
Glucuronate transport in via proton symport fluvstatin-glucuronide, periplasmatic | fluvstatin-glucuronide [periplasm] + proton [periplasm] => fluvstatin-glucuronide [cytosol] + proton [cytosol] | several | - | - | -
des-isopropyl-dihydro-fluvastatin-tetranor-glucuronide diffusion extracellular to periplasm | des-isopropyl-dihydro-fluvastatin-tetranor-glucuronide [extracellular space] <=> des-isopropyl-dihydro-fluvastatin-tetranor-glucuronide [periplasm] | several | - | - | -
Glucuronate transport in via proton symport des-isopropyl-dihydro-fluvastatin-tetranor-glucuronide, periplasmatic | des-isopropyl-dihydro-fluvastatin-tetranor-glucuronide [periplasm] + proton [periplasm] => des-isopropyl-dihydro-fluvastatin-tetranor-glucuronide [cytosol] + proton [cytosol] | several | - | - | -
beta-glucuronidase reaction product export des-isopropyl-dihydro-fluvastatin-tetranor, periplasmatic | des-isopropyl-dihydro-fluvastatin-tetranor [cytosol] => des-isopropyl-dihydro-fluvastatin-tetranor [periplasm] | several | - | - | -
des-isopropyl-dihydro-fluvastatin-tetranor diffusion extracellular to periplasm | des-isopropyl-dihydro-fluvastatin-tetranor [extracellular space] <=> des-isopropyl-dihydro-fluvastatin-tetranor [periplasm] | several | - | - | -
beta-glucuronidase reaction product export fluvastatin, periplasmatic | fluvastatin [cytosol] => fluvastatin [periplasm] | several | - | - | -
fluvastatin diffusion extracellular to periplasm | fluvastatin [extracellular space] <=> fluvastatin [periplasm] | several | - | - | -
D-Glucose 6-phosphate diffusion extracellular to periplasm | D-Glucose 6-phosphate [extracellular space] <=> D-Glucose 6-phosphate [periplasm] | several | - | - | -
Glucose-6-phosphate transport via phosphate antiport, periplasmatic | D-Glucose 6-phosphate [periplasm] + 2 hydrogenphosphate [cytosol] => D-Glucose 6-phosphate [cytosol] + 2 hydrogenphosphate [periplasm] | several | - | - | -
D-Galactonate diffusion extracellular to periplasm | D-Galactonate [extracellular space] <=> D-Galactonate [periplasm] | several | - | - | -
D-galactonate transport via proton symport, reversible, periplasmatic | D-Galactonate [periplasm] + proton [periplasm] <=> D-Galactonate [cytosol] + proton [cytosol] | several | - | - | -
D-Galactarate diffusion extracellular to periplasm | D-Galactarate [extracellular space] <=> D-Galactarate [periplasm] | several | - | - | -
galactarate transport in via proton symport, periplasmatic | D-Galactarate [periplasm] + proton [periplasm] <=> D-Galactarate [cytosol] + proton [cytosol] | several | - | - | -
galactitol diffusion extracellular to periplasm | galactitol [extracellular space] <=> galactitol [periplasm] | several | - | - | -
Galactitol transport via PEP:Pyr PTS, periplasmatic | galactitol [periplasm] + Phosphoenolpyruvate [cytosol] => Galactitol 1-phosphate [cytosol] + Pyruvate [cytosol] | several | - | - | -
galacturonate transport in via proton symport, periplasmatic | D-Galacturonate [cytosol] + proton [cytosol] <=> D-Galacturonate [periplasm] + proton [periplasm] | several | - | - | -
D-Galacturonate diffusion extracellular to periplasm | D-Galacturonate [extracellular space] <=> D-Galacturonate [periplasm] | several | - | - | -
D-Galactose diffusion extracellular to periplasm | D-Galactose [extracellular space] <=> D-Galactose [periplasm] | several | - | - | -
D-galactose transport via ABC system, periplasmatic | ATP [cytosol] + D-Galactose [periplasm] + Water [cytosol] => ADP [cytosol] + D-Galactose [cytosol] + proton [cytosol] + hydrogenphosphate [cytosol] | several | 3.6.3.17 | - | -
Galactose Transport (Uniport), periplasmatic | D-Galactose [periplasm] <=> D-Galactose [cytosol] | several | - | - | -
D-Galactose Transport via Proton Symport, periplasmatic | D-Galactose [periplasm] + 2 proton [periplasm] => D-Galactose [cytosol] + 2 proton [cytosol] | several | - | - | -
D-Glucosamine diffusion extracellular to periplasm | D-Glucosamine [extracellular space] <=> D-Glucosamine [periplasm] | several | - | - | -
D-glucosamine transport via PEP:Pyr PTS, periplasmatic | D-Glucosamine [periplasm] + Phosphoenolpyruvate [cytosol] => D-Glucosamine 6-phosphate [cytosol] + Pyruvate [cytosol] | several | - | - | -
gamma-butyrobetaine transport, periplasmatic | gamma-butyrobetaine [cytosol] => gamma-butyrobetaine [periplasm] | several | - | - | -
Glycocholate diffusion extracellular to periplasm | glycocholate [extracellular space] <=> glycocholate [periplasm] | several | - | - | -
glucuronide-conjugate of 3-methoxy-acetaminophen diffusion extracellular to periplasm | glucuronide-conjugate of 3-methoxy-acetaminophen [extracellular space] <=> glucuronide-conjugate of 3-methoxy-acetaminophen [periplasm] | several | - | - | -
Glucuronate transport in via proton symport glucuronide-conjugate of 3-methoxy-acetaminophen, periplasmatic | glucuronide-conjugate of 3-methoxy-acetaminophen [periplasm] + proton [periplasm] => glucuronide-conjugate of 3-methoxy-acetaminophen [cytosol] + proton [cytosol] | several | - | - | -
D-gluconate diffusion extracellular to periplasm | D-gluconate [extracellular space] <=> D-gluconate [periplasm] | several | - | - | -
D-gluconate transport via proton symport, reversible, periplasmatic | D-gluconate [periplasm] + proton [periplasm] <=> D-gluconate [cytosol] + proton [cytosol] | several | - | - | -
D-glucarate(2-) diffusion extracellular to periplasm | D-glucarate(2-) [extracellular space] <=> D-glucarate(2-) [periplasm] | several | - | - | -
glucarate transport in via proton symport, periplasmatic | D-glucarate(2-) [periplasm] + proton [periplasm] <=> D-glucarate(2-) [cytosol] + proton [cytosol] | several | - | - | -
D-glucuronate diffusion extracellular to periplasm | D-glucuronate [extracellular space] <=> D-glucuronate [periplasm] | several | - | - | -
glucuronate transport in via proton symport, periplasmatic | D-glucuronate [periplasm] + proton [periplasm] <=> D-glucuronate [cytosol] + proton [cytosol] | several | - | - | -
D-glucose diffusion extracellular to periplasm | D-glucose [extracellular space] <=> D-glucose [periplasm] | several | - | - | -
D-glucose transport via ABC system, periplasmatic | ATP [cytosol] + D-glucose [periplasm] + Water [cytosol] => ADP [cytosol] + D-glucose [cytosol] + proton [cytosol] + hydrogenphosphate [cytosol] | several | 3.6.3.17 | - | -
D-glucose transport via PEP:Pyr PTS, periplasmatic | D-glucose [periplasm] + Phosphoenolpyruvate [cytosol] => D-Glucose 6-phosphate [cytosol] + Pyruvate [cytosol] | several | - | - | -
D-glucose transport in via proton symport, periplasmatic | D-glucose [periplasm] + proton [periplasm] => D-glucose [cytosol] + proton [cytosol] | several | - | - | -
L-glutamine diffusion extracellular to periplasm | L-glutamine [extracellular space] <=> L-glutamine [periplasm] | several | - | - | -
L-glutamine transport via ABC system, periplasmatic | ATP [cytosol] + L-glutamine [periplasm] + Water [cytosol] => ADP [cytosol] + L-glutamine [cytosol] + proton [cytosol] + hydrogenphosphate [cytosol] | several | 3.6.3.21 | - | -
L-glutamine reversible transport via proton symport, periplasmatic | L-glutamine [periplasm] + proton [periplasm] <=> L-glutamine [cytosol] + proton [cytosol] | several | - | - | -
Galantamine Glucuronide diffusion extracellular to periplasm | Galantamine Glucuronide [extracellular space] <=> Galantamine Glucuronide [periplasm] | several | - | - | -
Glucuronate transport in via proton symport Galantamine Glucuronide, periplasmatic | Galantamine Glucuronide [periplasm] + proton [periplasm] => Galantamine Glucuronide [cytosol] + proton [cytosol] | several | - | - | -
beta-glucuronidase reaction product export Galantamine, periplasmatic | Galantamine [cytosol] => Galantamine [periplasm] | several | - | - | -
Galantamine diffusion extracellular to periplasm | Galantamine [extracellular space] <=> Galantamine [periplasm] | several | - | - | -
L-glutamate diffusion extracellular to periplasm | L-glutamate [extracellular space] <=> L-glutamate [periplasm] | several | - | - | -
L-glutamate transport via ABC system, periplasmatic | ATP [cytosol] + L-glutamate [periplasm] + Water [cytosol] => ADP [cytosol] + L-glutamate [cytosol] + proton [cytosol] + hydrogenphosphate [cytosol] | several | 3.6.3.21 | - | -
L-glutamate transport in via proton symport, periplasmatic | L-glutamate [periplasm] + proton [periplasm] => L-glutamate [cytosol] + proton [cytosol] | several | - | - | -
Major Facilitator (Mfs) Tcdb:2.A.18.6.3, periplasmatic | L-glutamate [periplasm] + Sodium [periplasm] => L-glutamate [cytosol] + Sodium [cytosol] | several | - | - | -
Glycyl-L-asparagine diffusion extracellular to periplasm | Glycyl-L-asparagine [extracellular space] <=> Glycyl-L-asparagine [periplasm] | several | - | - | -
Glycyl-L-asparagine transport via ABC system, periplasmatic | ATP [cytosol] + Glycyl-L-asparagine [periplasm] + Water [cytosol] => ADP [cytosol] + Glycyl-L-asparagine [cytosol] + proton [cytosol] + hydrogenphosphate [cytosol] | several | - | - | -
Glycyl-L-aspartate diffusion extracellular to periplasm | Glycyl-L-aspartate [extracellular space] <=> Glycyl-L-aspartate [periplasm] | several | - | - | -
Glycyl-L-aspartate transport via ABC system, periplasmatic | ATP [cytosol] + Glycyl-L-aspartate [periplasm] + Water [cytosol] => ADP [cytosol] + Glycyl-L-aspartate [cytosol] + proton [cytosol] + hydrogenphosphate [cytosol] | several | - | - | -
glycine betaine diffusion extracellular to periplasm | glycine betaine [extracellular space] <=> glycine betaine [periplasm] | several | - | - | -

Subsystem: Transport, periplasmatic